One subsystem of MAGs_co_1157 (ParkinsonLab/ChickenGIT_modeling), a genome-scale metabolic model of an organism or community that the file does not name: 3 reactions and 1 gene.

- 2 H2O2 -> 2 H2O + O2 in the cytosol. hydrogen-peroxide:hydrogen-peroxide oxidoreductase (EC 1.11.1.6, 1.11.1.21), encoded by MAGs_co_1157_fna6_7509_9086.
- H2O2 + Methanol -> 2 H2O + Formaldehyde in the cytosol. methanol:hydrogen-peroxide oxidoreductase (EC 1.11.1.6, 1.11.1.21), encoded by MAGs_co_1157_fna6_7509_9086.
- 4 O2 + 2 3-Hydroxyanthranilate -> 2 H+ + 2 H2O2 + 2 O2- + Cinnavalininate in the cytosol. Hydorogen-peroxide:hydrogen-peroxide oxidoreductase (EC 1.11.1.6, 1.11.1.21), encoded by MAGs_co_1157_fna6_7509_9086.

Subsystem: PWY2